Sulfur metabolism in an organism or community that the file does not name
Subsystem of 1234 (emmaatlls/git_repository_emma), a genome-scale metabolic model of an organism or community that the file does not name. It holds 7 reactions and 7 genes.
The model file names no subsystems; reactions are grouped by the subsystem or pathway that their identifiers have in BiGG, VMH, KEGG or MetaCyc, so a group may be only a fragment of its pathway.

1. Adenosine 5'-phosphosulfate reductase;, EC 1.8.4.10
   Adenosine 5'-phosphosulfate + Reduced thioredoxin -> AMP + 2 H+ + Sulfite + Oxidized thioredoxin  (cytosol)
   Genes: ECPGAH_00662 or ECPGAH_01749 or ECPGAH_02036

2. Adenosine 5  phosphosulfate reductase
   Adenosine 5'-phosphosulfate + Glutaredoxin (reduced) -> AMP + Glutaredoxin (oxidized) + 2 H+ + Sulfite  (cytosol)
   Genes: ECPGAH_00894

3. FMNH2 dependent monooxygenase  pentanesulfonate
   Reduced FMN + O2 + Pentanesulfonate -> FMN C17H19N4O9P + H2O + H+ + Pentanal + Sulfite  (cytosol)
   Genes: ECPGAH_02438

4. FMNH2 dependent dimethylsulfone monooxygenase
   Dimethyl sulfone + 2 Reduced FMN + 2 O2 -> Formaldehyde + 2 FMN C17H19N4O9P + 2 H2O + 5 H+ + Methanesulfonate  (cytosol)
   Genes: ECPGAH_01946

5. FMNH2 dependent monooxygenase
   Reduced FMN + O2 + Taurine -> Aminoacetaldehyde + FMN C17H19N4O9P + H2O + H+ + Sulfite  (cytosol)
   Genes: ECPGAH_02438

6. Aminoacetaldehyde oxidation
   Aminoacetaldehyde + H2O + NAD+ <-> Glycine + 2 H+ + NADH  (cytosol)
   Genes: ECPGAH_02976

7. PAPSSH, EC 3.6.2.2
   2 H+ + Adenosine 3',5'-bisphosphate + Sulfate <-> H2O + 3'-Phosphoadenylyl sulfate  (cytosol)

Genes: ECPGAH_02976, ECPGAH_00662, ECPGAH_01749, ECPGAH_02036, ECPGAH_00894, ECPGAH_02438, ECPGAH_01946